One subsystem of AGORA 1.03 Clostridium hylemonae DSM 15053, a genome-scale metabolic model of Clostridium hylemonae DSM 15053: 4 reactions and 4 genes.

1. Glucosyltransferase IV, reversible
   phosphate + Sucrose <-> D-Fructose + D-Glucose 1-phosphate  (cytosol)
   Genes: 553973.6.peg.506

2. D-glycero-D-manno-heptose 1,7-bisphosphate phosphatase
   D-Glycero-D-manno-heptose 1,7-bisphosphate + H2O -> D-Glycero-D-manno-heptose 1-phosphate + phosphate  (cytosol)
   Genes: 553973.6.peg.1114

3. sedoheptulose 7-phosphate isomerase (reversible)
   Sedoheptulose 7-phosphate <-> D-Glycero-D-manno-heptose 7-phosphate  (cytosol)
   Genes: 553973.6.peg.1113

4. dTDP-4-dehydrorhamnose reductase, reversible
   dTDP-4-dehydro-6-deoxy-L-mannose(2-) + H+ + NADPH <-> dTDP-L-rhamnose + NADP+  (cytosol)
   Genes: 553973.6.peg.2412

Subsystem: Lipopolysaccharide biosynthesis